One subsystem of L_lactis_MG1363 (opencobra/cobratoolbox), a genome-scale metabolic model of Lactococcus cremoris subsp. cremoris MG1363: 90 reactions and 70 genes.

- 2 hydroxy 3 methyl butanoate [cytosol] + H [cytosol] => 2 hydroxy 3 methyl butanoate [extracellular space] + H [extracellular space]. 2 hydroxy 3 methylbutanoate transport, no gene assigned.
- 2 hydroxy 3 methyl pentanoate [cytosol] + H [cytosol] => 2 hydroxy 3 methyl pentanoate [extracellular space] + H [extracellular space]. 2 hydroxy 3 methylpentanoate transport, no gene assigned.
- L 2 hydroxyisocaproate [cytosol] + H [cytosol] => L 2 hydroxyisocaproate [extracellular space] + H [extracellular space]. L 2 hydroxycaproate transport, no gene assigned.
- L 2 hydroxyisocaproate [cytosol] + H [cytosol] <=> L 2 hydroxyisocaproate [extracellular space] + H [extracellular space]. L 2 hydroxyisocaproate transport H symport, no gene assigned.
- 3_methylbutanal [cytosol] <=> 3_methylbutanal [extracellular space]. 3 methylbutanal transport, no gene assigned.
- 3 methylbutanoic acid [cytosol] + H [cytosol] <=> 3 methylbutanoic acid [extracellular space] + H [extracellular space]. 3 methylbutanoic acid transport H symport, no gene assigned.
- Acetaldehyde [extracellular space] <=> Acetaldehyde [cytosol]. acetaldehyde reversible transport, no gene assigned.
- N Acetyl D galactosamine [extracellular space] + Phosphoenolpyruvate [cytosol] => N acetylgalactosamine 6 phosphate [cytosol] + Pyruvate [cytosol]. N acetylgalactosamine PTS, encoded by llmg_0126 and llmg_0127.
- 2_Oxoglutarate + L_Alanine <=> L_Glutamate + Pyruvate in the cytosol. L alanine transaminase (EC 2.6.1.2), encoded by llmg_0171.
- H [extracellular space] + Pyruvate [extracellular space] <=> H [cytosol] + Pyruvate [cytosol]. pyruvate reversible transport via proton symport, no gene assigned.
- N Acetyl D glucosamine [extracellular space] + Phosphoenolpyruvate [cytosol] => N Acetyl D glucosamine 6 phosphate [cytosol] + Pyruvate [cytosol]. N Acetyl D glucosamine transport via PEPPyr PTS, encoded by (llmg_0126 and llmg_0127) or (llmg_0126 and llmg_0127).
- R Acetoin [extracellular space] <=> R Acetoin [cytosol]. R acetoin diffusion, no gene assigned.
- Acetate [extracellular space] + H [extracellular space] <=> Acetate [cytosol] + H [cytosol]. acetate transport inout via proton symport, no gene assigned.
- Adenine [extracellular space] + H [extracellular space] <=> Adenine [cytosol] + H [cytosol]. adenine transport via proton symport reversible, no gene assigned.
- 2 Aminoethyl phosphonate [extracellular space] + ATP [cytosol] + H2O [cytosol] => 2 Aminoethyl phosphonate [cytosol] + ADP [cytosol] + H [cytosol] + Phosphate [cytosol]. 2 Aminoethyl phosphonate AEP transport via ABC system, encoded by (llmg_0313 and llmg_0312 and llmg_0315) or (llmg_0313 and llmg_0312 and llmg_0314).
- R R 2 3 Butanediol [cytosol] <=> R R 2 3 Butanediol [extracellular space]. R R butanediol transport inout via diffusion reversible, no gene assigned.
- Benzaldehyde [cytosol] <=> Benzaldehyde [extracellular space]. benzaldehyde transport, no gene assigned.
- cellobiose [extracellular space] + Phosphoenolpyruvate [cytosol] => 6 Phospho beta D glucosyl 1 4 D glucose [cytosol] + Pyruvate [cytosol]. cellobiose transport via PEPPyr PTS, encoded by ((llmg_0437 and llmg_0438 and llmg_0440) and llmg_0126 and llmg_0127) or (llmg_0126 and llmg_0127).
- ATP [cytosol] + Choline [extracellular space] + H2O [cytosol] => ADP [cytosol] + Choline [cytosol] + H [cytosol] + Phosphate [cytosol]. choline transport via ABC system, encoded by llmg_1699 and llmg_1700.
- Citrate [extracellular space] + H [extracellular space] => Citrate [cytosol] + H [cytosol]. citrate transport in via proton symport, no gene assigned. Closed in the default model.
- CO2 [extracellular space] <=> CO2 [cytosol]. CO2 transport out via diffusion, no gene assigned.
- Dihydroxyacetone [extracellular space] <=> Dihydroxyacetone [cytosol]. Dihydroxyacetone transport via facilitated diffusion, no gene assigned.
- Diacetyl [cytosol] <=> Diacetyl [extracellular space]. diacetyl diffusion, no gene assigned.
- Deoxyribose [extracellular space] + H [extracellular space] => Deoxyribose [cytosol] + H [cytosol]. deoxyribose transport in via proton symporter, no gene assigned.
- Ethanol [extracellular space] <=> Ethanol [cytosol]. ethanol transport inout via diffusion, no gene assigned.
- ATP [cytosol] + Fe3 [extracellular space] + H2O [cytosol] => ADP [cytosol] + Fe3 [cytosol] + H [cytosol] + Phosphate [cytosol]. ferrichrome transport via ABC system, encoded by llmg_0346 and llmg_0347 and llmg_0348 and llmg_0349.
- ATP [cytosol] + Fe2 [extracellular space] + H2O [cytosol] => ADP [cytosol] + Fe2 [cytosol] + H [cytosol] + Phosphate [cytosol]. iron II transport via ABC system, encoded by llmg_0199.
- Folate [extracellular space] + H [extracellular space] <=> Folate [cytosol] + H [cytosol]. folate transport via proton simport, no gene assigned.
- Formate [extracellular space] + H [extracellular space] <=> Formate [cytosol] + H [cytosol]. formate transport in via proton symport, no gene assigned.
- D_Fructose [extracellular space] + Phosphoenolpyruvate [cytosol] => D Fructose 1 phosphate [cytosol] + Pyruvate [cytosol]. D fructose transport via PEPPyr PTS, encoded by (llmg_1568 and llmg_0126 and llmg_0127) or ((llmg_0728 or llmg_0729 or llmg_0727) and llmg_0126 and llmg_0127).
- 4_Aminobutanoate [extracellular space] + H [extracellular space] <=> 4_Aminobutanoate [cytosol] + H [cytosol]. 4 aminobutyrate transport inout via proton symport, no gene assigned.
- D_Galactose [extracellular space] + H [extracellular space] => D_Galactose [cytosol] + H [cytosol]. D galactose transport in via proton symport, encoded by llmg_2237.
- Glycolaldehyde [extracellular space] <=> Glycolaldehyde [cytosol]. Glycoaldehydye reversible transport, no gene assigned.
- D_Gluconate [extracellular space] + H [extracellular space] <=> D_Gluconate [cytosol] + H [cytosol]. D gluconate transport via proton symport reversible, encoded by llmg_2467.
- D_Glucose [extracellular space] + Phosphoenolpyruvate [cytosol] => D Glucose 6 phosphate [cytosol] + Pyruvate [cytosol]. D glucose transport via PEPPyr PTS, encoded by (llmg_0728 or llmg_0729 or llmg_0727) and llmg_0126 and llmg_0127.
- ATP [cytosol] + L_Glutamine [extracellular space] + H2O [cytosol] => ADP [cytosol] + L_Glutamine [cytosol] + H [cytosol] + Phosphate [cytosol]. L glutamine transport via ABC system (EC 3.6.3.21), encoded by llmg_1942 and llmg_1943.
- ATP [cytosol] + L_Glutamate [extracellular space] + H2O [cytosol] => ADP [cytosol] + L_Glutamate [cytosol] + H [cytosol] + Phosphate [cytosol]. L glutamate transport via ABC system (EC 3.6.3.21), encoded by llmg_1979 and llmg_1978.
- ATP [cytosol] + Glycine_betaine [extracellular space] + H2O [cytosol] => ADP [cytosol] + Glycine_betaine [cytosol] + H [cytosol] + Phosphate [cytosol]. glycine betaine transport via ABC system, encoded by (llmg_1699 and llmg_1700) or (llmg_1048 and llmg_1049).
- sn Glycerol 3 phosphate [extracellular space] + Phosphate [cytosol] => sn Glycerol 3 phosphate [cytosol] + Phosphate [extracellular space]. Glycerol 3 phosphate phosphate antiporter, encoded by llmg_0523.
- Glycerol [extracellular space] => Glycerol [cytosol]. glycerol transport via uniport facilitated diffusion, encoded by llmg_1097 or llmg_0870 or llmg_2327.
- Glycine [extracellular space] + H [extracellular space] => Glycine [cytosol] + H [cytosol]. glycine transport in via proton symport, no gene assigned.
- Glycine [extracellular space] + H [extracellular space] <=> Glycine [cytosol] + H [cytosol]. glycine transport inout via proton symport, encoded by llmg_0375 or llmg_0376.
- Guanine [extracellular space] + H [extracellular space] => Guanine [cytosol] + H [cytosol]. guanine transport in via proton symport, encoded by llmg_1913.
- H2O [extracellular space] <=> H2O [cytosol]. H2O transport via diffusion, no gene assigned.
- Hydrogen_sulfide [cytosol] <=> Hydrogen_sulfide [extracellular space]. h2s transport via diffusion, no gene assigned.
- H [extracellular space] + L_Histidine [extracellular space] => H [cytosol] + L_Histidine [cytosol]. L histidine transport in via proton symport, no gene assigned.
- H [extracellular space] + Hypoxanthine [extracellular space] => H [cytosol] + Hypoxanthine [cytosol]. hypoxanthine transport in via proton symport, encoded by llmg_1913.
- H [extracellular space] + L_Isoleucine [extracellular space] <=> H [cytosol] + L_Isoleucine [cytosol]. L isoeucine transport inout via proton symport, encoded by llmg_0650.
- H [extracellular space] + Inosine [extracellular space] <=> H [cytosol] + Inosine [cytosol]. inosine transport in via proton symport reversible, no gene assigned.
- H [extracellular space] + Lactose [extracellular space] <=> H [cytosol] + Lactose [cytosol]. lactose transport inout via proton symport, no gene assigned.
- H [extracellular space] + L_Leucine [extracellular space] <=> H [cytosol] + L_Leucine [cytosol]. L leucine transport inout via proton symport, encoded by llmg_0650.
- H [extracellular space] + L_Lysine [extracellular space] <=> H [cytosol] + L_Lysine [cytosol]. L lysine transport inout via proton symport, encoded by llmg_2477 or llmg_0386.
- H [extracellular space] + L_Lactate [extracellular space] <=> H [cytosol] + L_Lactate [cytosol]. L lactate reversible transport via proton symport, no gene assigned.
- H [extracellular space] + L_Malate [extracellular space] => H [cytosol] + L_Malate [cytosol]. L malate transport in via proton symport, encoded by llmg_1637.
- D_Mannose [extracellular space] + Phosphoenolpyruvate [cytosol] => D Mannose 6 phosphate [cytosol] + Pyruvate [cytosol]. D mannose transport via PEPPyr PTS, encoded by (llmg_0728 or llmg_0729 or llmg_0727) and llmg_0126 and llmg_0127.
- ATP [cytosol] + H2O [cytosol] + D_Methionine [extracellular space] => ADP [cytosol] + H [cytosol] + D_Methionine [cytosol] + Phosphate [cytosol]. D methionine transport via ABC system, encoded by (llmg_0342 and llmg_0341 and llmg_0338) or (llmg_0342 and llmg_0341 and llmg_0335) or (llmg_0342 and llmg_0341 and llmg_0336) or (llmg_0342 and llmg_0341 and llmg_0340).
- H [extracellular space] + L_Methionine [extracellular space] => H [cytosol] + L_Methionine [cytosol]. L methionine transport in via proton symport, no gene assigned.
- D_Mannitol [extracellular space] + Phosphoenolpyruvate [cytosol] => D Mannitol 1 phosphate [cytosol] + Pyruvate [cytosol]. mannitol transport via PEPPyr PTS, encoded by (llmg_0022 and llmg_0024) and llmg_0126 and llmg_0127.
- ATP [cytosol] + H2O [cytosol] + Mn2 [extracellular space] => ADP [cytosol] + H [cytosol] + Mn2 [cytosol] + Phosphate [cytosol]. manganese transport via ABC system (EC 3.6.3.35), encoded by llmg_1136 and llmg_1137 and llmg_1138.
- Nicotinate [extracellular space] => Nicotinate [cytosol]. Nicotinic acid uptake, no gene assigned.
- Ammonium [extracellular space] <=> Ammonium [cytosol]. ammonia transport via diffusion, encoded by llmg_0910.
- O2 [extracellular space] => O2 [cytosol]. O2 transport in via diffusion, no gene assigned. Closed in the default model.
- H [extracellular space] + Orotate [extracellular space] <=> H [cytosol] + Orotate [cytosol]. Orotic acid transport inout via proton symporter, no gene assigned.
- 4_Aminobenzoate [extracellular space] <=> 4_Aminobenzoate [cytosol]. para aminobenzoic acid transport, no gene assigned.
- Phenylacetaldehyde [cytosol] <=> Phenylacetaldehyde [extracellular space]. phenylacetaldehyde transport, no gene assigned.
- Phenylethyl_alcohol [cytosol] <=> Phenylethyl_alcohol [extracellular space]. phenylethylalcohol transport, no gene assigned.
- H [extracellular space] + L_Phenylalanine [extracellular space] <=> H [cytosol] + L_Phenylalanine [cytosol]. L phenylalanine transport inout via proton symport, no gene assigned.
- ATP [cytosol] + H2O [cytosol] + Phosphate [extracellular space] => ADP [cytosol] + H [cytosol] + 2 Phosphate [cytosol]. phosphate transport via ABC system (EC 3.6.3.27), encoded by llmg_1896 and llmg_1897 and llmg_1898 and llmg_1899 and llmg_1900 and llmg_1901.
- ATP [cytosol] + H2O [cytosol] + Putrescine [extracellular space] => ADP [cytosol] + H [cytosol] + Phosphate [cytosol] + Putrescine [cytosol]. putrescine transport via ABC system (EC 3.6.3.31), encoded by llmg_1328 and llmg_1327 and llmg_1326 and llmg_1325.
- H [extracellular space] + Riboflavin [extracellular space] => H [cytosol] + Riboflavin [cytosol]. riboflavin transport in via proton symport, no gene assigned.
- ATP [cytosol] + H2O [cytosol] + D_Ribose [extracellular space] => ADP [cytosol] + H [cytosol] + Phosphate [cytosol] + D_Ribose [cytosol]. D ribose transport via ABC system (EC 3.6.3.17), encoded by llmg_0787 and llmg_0788 and llmg_0789.
- H [extracellular space] + D_Ribose [extracellular space] => H [cytosol] + D_Ribose [cytosol]. ribose transport in via proton symporter, no gene assigned.
- Phosphoenolpyruvate [cytosol] + D_Sorbitol [extracellular space] => Pyruvate [cytosol] + D Sorbitol 6 phosphate [cytosol]. D sorbitol transport via PEPPyr PTS, encoded by llmg_0126 and llmg_0127.
- H [extracellular space] + D_Serine [extracellular space] <=> H [cytosol] + D_Serine [cytosol]. D serine transport inout via proton symport, encoded by llmg_0375 or llmg_0376.
- H [extracellular space] + L_Serine [extracellular space] <=> H [cytosol] + L_Serine [cytosol]. L serine transport inout via proton symport, no gene assigned.
- H [extracellular space] + Sulfate [extracellular space] => H [cytosol] + Sulfate [cytosol]. sulfate transport in via proton symport, encoded by llmg_0063.
- H [extracellular space] + Succinate [extracellular space] <=> H [cytosol] + Succinate [cytosol]. succinate transporter inout via proton symport, no gene assigned.
- Phosphoenolpyruvate [cytosol] + Sucrose [extracellular space] => Pyruvate [cytosol] + Sucrose 6 phosphate [cytosol]. sucrose transport via PEPPyr PTS, encoded by (llmg_0126 and llmg_0127) or (llmg_1426 and llmg_0126 and llmg_0127).
- H [extracellular space] + Thymidine [extracellular space] => H [cytosol] + Thymidine [cytosol]. thymidine transport in via proton symport, no gene assigned.
- ATP [cytosol] + H2O [cytosol] + Thiamin [extracellular space] => ADP [cytosol] + H [cytosol] + Phosphate [cytosol] + Thiamin [cytosol]. thiamine transport via ABC system, no gene assigned.
- H [extracellular space] + L_Threonine [extracellular space] => H [cytosol] + L_Threonine [cytosol]. L threonine transport in via proton symport, no gene assigned.
- H [extracellular space] + L_Threonine [extracellular space] <=> H [cytosol] + L_Threonine [cytosol]. L threonine transport inout via proton symporter, no gene assigned.
- Phosphoenolpyruvate [cytosol] + Trehalose [extracellular space] => Pyruvate [cytosol] + alpha alpha Trehalose 6 phosphate [cytosol]. trehalose transport via PEPPyr PTS (EC 2.7.1.69), encoded by llmg_0454 and llmg_0126 and llmg_0127.
- H [extracellular space] + L_Tryptophan [extracellular space] <=> H [cytosol] + L_Tryptophan [cytosol]. L tryptophan transport inout via proton symport, no gene assigned.
- H [extracellular space] + L_Tyrosine [extracellular space] <=> H [cytosol] + L_Tyrosine [cytosol]. L tyrosine transport inout via proton symport, no gene assigned.
- H [extracellular space] + Uracil [extracellular space] => H [cytosol] + Uracil [cytosol]. uracil transport in via proton symport, encoded by llmg_0891.
- H [extracellular space] + L_Valine [extracellular space] <=> H [cytosol] + L_Valine [cytosol]. L valine transport inout via proton symport, encoded by llmg_0650.
- H [extracellular space] + Xanthine [extracellular space] => H [cytosol] + Xanthine [cytosol]. xanthine transport in via proton symport, encoded by llmg_1345.
- ATP [cytosol] + H2O [cytosol] + L_Proline [extracellular space] => ADP [cytosol] + H [cytosol] + Phosphate [cytosol] + L_Proline [cytosol]. L proline transport via ABC system, encoded by llmg_1048 and llmg_1049.
- H [extracellular space] + L_Proline [cytosol] => H [cytosol] + L_Proline [extracellular space]. L proline transport out via proton antiport, no gene assigned.

Subsystem: Transport